# Biosynthesis of amino acids - Nonlabens marinus
KEGG pathway nmf01230
Organism: Nonlabens marinus (Prokaryotes > Bacteria > Bacteroidota > Nonlabens)
Genes are placed on KEGG's reference pathway by orthology. The organism may not use every step.
Only part of this genome's gene assignments is listed here.
Class: Pathway map

This map presents a modular architecture of the biosynthesis pathways of twenty amino acids, which may be viewed as consisting of the core part and its extensions. The core part is the KEGG module for conversion of three-carbon compounds from glyceraldehyde-3P to pyruvate, together with the pathways around serine and glycine. This KEGG module is the most conserved one in the KEGG MODULE database and is found in almost all the completely sequenced genomes. The extensions are the pathways containing the reaction modules RM001, RM033, RM032, and RM002 for biosynthesis of branched-chain amino acids (left) and basic amino acids (bottom), and the pathways for biosynthesis of histidine and aromatic amino acids (top right). It is interesting to note that the so-called essential amino acids that cannot be synthesized in human and other organisms generally appear in these extensions. Furthermore, the bottom extension of basic amino acids appears to be most divergent containing multiple pathways for lysine biosynthesis and multiple gene sets for arginine biosynthesis.

Lysine biosynthesis, DAP aminotransferase pathway, aspartate => lysine (module M00527, complete in this genome):
Step 1: L-Aspartate => 4-Phospho-L-aspartate. ATP + L-Aspartate <=> ADP + 4-Phospho-L-aspartate (R00480, EC 2.7.2.4). Catalysed by aspartate kinase: NMS_0458.
Step 2: 4-Phospho-L-aspartate => L-Aspartate 4-semialdehyde. L-Aspartate 4-semialdehyde + Orthophosphate + NADP+ <=> 4-Phospho-L-aspartate + NADPH + H+ (R02291, EC 1.2.1.11). Catalysed by aspartate-semialdehyde dehydrogenase: NMS_0783.
Step 3: L-Aspartate 4-semialdehyde => (2S,4S)-4-Hydroxy-2,3,4,5-tetrahydrodipicolinate. L-Aspartate 4-semialdehyde + Pyruvate <=> (2S,4S)-4-Hydroxy-2,3,4,5-tetrahydrodipicolinate + H2O (R10147, EC 4.3.3.7). Catalysed by 4-hydroxy-tetrahydrodipicolinate synthase: NMS_1870.
Step 4: (2S,4S)-4-Hydroxy-2,3,4,5-tetrahydrodipicolinate => 2,3,4,5-Tetrahydrodipicolinate. 2,3,4,5-Tetrahydrodipicolinate + NAD+ + H2O <=> (2S,4S)-4-Hydroxy-2,3,4,5-tetrahydrodipicolinate + NADH + H+ (R04198, EC 1.17.1.8). Catalysed by 4-hydroxy-tetrahydrodipicolinate reductase: NMS_2411. Alternatively: 2,3,4,5-Tetrahydrodipicolinate + NADP+ + H2O <=> (2S,4S)-4-Hydroxy-2,3,4,5-tetrahydrodipicolinate + NADPH + H+ (R04199, EC 1.17.1.8). Catalysed by 4-hydroxy-tetrahydrodipicolinate reductase: NMS_2411.
Step 5: 2,3,4,5-Tetrahydrodipicolinate => LL-2,6-Diaminoheptanedioate. LL-2,6-Diaminoheptanedioate + 2-Oxoglutarate <=> 2,3,4,5-Tetrahydrodipicolinate + L-Glutamate + H2O (R07613, EC 2.6.1.83). Catalysed by LL-diaminopimelate aminotransferase: NMS_0376.
Step 6: LL-2,6-Diaminoheptanedioate <=> meso-2,6-Diaminoheptanedioate (R02735, EC 5.1.1.7). Catalysed by diaminopimelate epimerase: NMS_2016.
Step 7: meso-2,6-Diaminoheptanedioate => L-Lysine. meso-2,6-Diaminoheptanedioate <=> L-Lysine + CO2 (R00451, EC 4.1.1.20). Catalysed by diaminopimelate decarboxylase: NMS_2222.

Histidine biosynthesis, PRPP => histidine (module M00026, complete in this genome):
Step 1: 5-Phospho-alpha-D-ribose 1-diphosphate => 1-(5-Phospho-D-ribosyl)-ATP. 1-(5-Phospho-D-ribosyl)-ATP + Diphosphate <=> ATP + 5-Phospho-alpha-D-ribose 1-diphosphate (R01071, EC 2.4.2.17). Catalysed by ATP phosphoribosyltransferase: NMS_0290.
Step 2: 1-(5-Phospho-D-ribosyl)-ATP => Phosphoribosyl-AMP. 1-(5-Phospho-D-ribosyl)-ATP + H2O <=> Phosphoribosyl-AMP + Diphosphate (R04035, EC 3.6.1.31). Catalysed by phosphoribosyl-AMP cyclohydrolase / phosphoribosyl-ATP pyrophosphohydrolase: NMS_0297.
Step 3: Phosphoribosyl-AMP => 5-(5-Phospho-D-ribosylaminoformimino)-1-(5-phosphoribosyl)-imidazole-4-carboxamide. Phosphoribosyl-AMP + H2O <=> 5-(5-Phospho-D-ribosylaminoformimino)-1-(5-phosphoribosyl)-imidazole-4-carboxamide (R04037, EC 3.5.4.19). Catalysed by phosphoribosyl-AMP cyclohydrolase / phosphoribosyl-ATP pyrophosphohydrolase: NMS_0297.
Step 4: 5-(5-Phospho-D-ribosylaminoformimino)-1-(5-phosphoribosyl)-imidazole-4-carboxamide <=> N-(5'-Phospho-D-1'-ribulosylformimino)-5-amino-1-(5''-phospho-D-ribosyl)-4-imidazolecarboxamide (R04640, EC 5.3.1.16). Catalysed by phosphoribosylformimino-5-aminoimidazole carboxamide ribotide isomerase: NMS_0295.
Step 5: N-(5'-Phospho-D-1'-ribulosylformimino)-5-amino-1-(5''-phospho-D-ribosyl)-4-imidazolecarboxamide => D-erythro-1-(Imidazol-4-yl)glycerol 3-phosphate. N-(5'-Phospho-D-1'-ribulosylformimino)-5-amino-1-(5''-phospho-D-ribosyl)-4-imidazolecarboxamide + L-Glutamine <=> D-erythro-1-(Imidazol-4-yl)glycerol 3-phosphate + 1-(5'-Phosphoribosyl)-5-amino-4-imidazolecarboxamide + L-Glutamate (R04558, EC 4.3.2.10). Catalysed by imidazole glycerol-phosphate synthase subunit HisF: NMS_0296; imidazole glycerol-phosphate synthase subunit HisH: NMS_0294.
Step 6: D-erythro-1-(Imidazol-4-yl)glycerol 3-phosphate => 3-(Imidazol-4-yl)-2-oxopropyl phosphate. D-erythro-1-(Imidazol-4-yl)glycerol 3-phosphate <=> 3-(Imidazol-4-yl)-2-oxopropyl phosphate + H2O (R03457, EC 4.2.1.19). Catalysed by imidazoleglycerol-phosphate dehydratase / histidinol-phosphatase: NMS_0293.
Step 7: 3-(Imidazol-4-yl)-2-oxopropyl phosphate => L-Histidinol phosphate. L-Histidinol phosphate + 2-Oxoglutarate <=> 3-(Imidazol-4-yl)-2-oxopropyl phosphate + L-Glutamate (R03243, EC 2.6.1.9). Catalysed by histidinol-phosphate aminotransferase: NMS_0292.
Step 8: L-Histidinol phosphate => L-Histidinol. L-Histidinol phosphate + H2O <=> L-Histidinol + Orthophosphate (R03013, EC 3.1.3.15). Catalysed by imidazoleglycerol-phosphate dehydratase / histidinol-phosphatase: NMS_0293.
Step 9: L-Histidinol => L-Histidinal. L-Histidinol + NAD+ <=> L-Histidinal + NADH + H+ (R03012, EC 1.1.1.23). Catalysed by histidinol dehydrogenase: NMS_0291.
Step 10: L-Histidinal => L-Histidine. L-Histidinal + H2O + NAD+ <=> L-Histidine + NADH + H+ (R01163, EC 1.1.1.23). Catalysed by histidinol dehydrogenase: NMS_0291.

Tryptophan biosynthesis, chorismate => tryptophan (module M00023, complete in this genome):
Step 1: Chorismate => Anthranilate. Chorismate + Ammonia <=> Anthranilate + Pyruvate + H2O (R00985, EC 4.1.3.27). Catalysed by anthranilate synthase component I: NMS_0282; anthranilate synthase component II: NMS_0284. Alternatively: Chorismate + L-Glutamine <=> Anthranilate + Pyruvate + L-Glutamate (R00986, EC 4.1.3.27). Catalysed by anthranilate synthase component I: NMS_0282; anthranilate synthase component II: NMS_0284.
Step 2: Anthranilate => N-(5-Phospho-D-ribosyl)anthranilate. N-(5-Phospho-D-ribosyl)anthranilate + Diphosphate <=> Anthranilate + 5-Phospho-alpha-D-ribose 1-diphosphate (R01073, EC 2.4.2.18). Catalysed by anthranilate phosphoribosyltransferase: NMS_0285.
Step 3: N-(5-Phospho-D-ribosyl)anthranilate <=> 1-(2-Carboxyphenylamino)-1-deoxy-D-ribulose 5-phosphate (R03509, EC 5.3.1.24). Catalysed by phosphoribosylanthranilate isomerase: NMS_0287.
Step 4: 1-(2-Carboxyphenylamino)-1-deoxy-D-ribulose 5-phosphate => Indoleglycerol phosphate. 1-(2-Carboxyphenylamino)-1-deoxy-D-ribulose 5-phosphate <=> Indoleglycerol phosphate + CO2 + H2O (R03508, EC 4.1.1.48). Catalysed by indole-3-glycerol phosphate synthase: NMS_0286.
Step 5: Indoleglycerol phosphate => L-Tryptophan. L-Serine + Indoleglycerol phosphate <=> L-Tryptophan + D-Glyceraldehyde 3-phosphate + H2O (R02722, EC 4.2.1.20). Catalysed by tryptophan synthase alpha chain: NMS_0289; tryptophan synthase beta chain: NMS_0288.

Glycolysis, core module involving three-carbon compounds (module M00002, complete in this genome):
Step 1: Glycerone phosphate <=> D-Glyceraldehyde 3-phosphate. D-Glyceraldehyde 3-phosphate <=> Glycerone phosphate (R01015, EC 5.3.1.1). Catalysed by triosephosphate isomerase (TIM): NMS_1684.
Step 2: D-Glyceraldehyde 3-phosphate <=> 3-Phospho-D-glyceroyl phosphate. D-Glyceraldehyde 3-phosphate + Orthophosphate + NAD+ <=> 3-Phospho-D-glyceroyl phosphate + NADH + H+ (R01061, EC 1.2.1.12). Catalysed by glyceraldehyde 3-phosphate dehydrogenase (phosphorylating): NMS_0275.
Step 3: 3-Phospho-D-glyceroyl phosphate <=> 3-Phospho-D-glycerate. ATP + 3-Phospho-D-glycerate <=> ADP + 3-Phospho-D-glyceroyl phosphate (R01512, EC 2.7.2.3). Catalysed by phosphoglycerate kinase: NMS_0837.
Step 4: 3-Phospho-D-glycerate <=> 2-Phospho-D-glycerate. 2-Phospho-D-glycerate <=> 3-Phospho-D-glycerate (R01518, EC 5.4.2.12). Catalysed by 2,3-bisphosphoglycerate-independent phosphoglycerate mutase: NMS_1336.
Step 5: 2-Phospho-D-glycerate <=> Phosphoenolpyruvate. 2-Phospho-D-glycerate <=> Phosphoenolpyruvate + H2O (R00658, EC 4.2.1.11). Catalysed by enolase 1/2/3: NMS_0208.
Step 6: Phosphoenolpyruvate => Pyruvate. ATP + Pyruvate <=> ADP + Phosphoenolpyruvate (R00200, EC 2.7.1.40). Catalysed by pyruvate kinase: NMS_0592.

Pentose phosphate pathway, non-oxidative phase, fructose-6P => ribose-5P (module M00007, complete in this genome):
Step 1: D-Fructose 6-phosphate + D-Glyceraldehyde 3-phosphate <=> D-Erythrose 4-phosphate + D-Xylulose 5-phosphate (R01067, EC 2.2.1.1). Catalysed by transketolase: NMS_0111.
Step 2: D-Erythrose 4-phosphate + D-Fructose 6-phosphate <=> Sedoheptulose 7-phosphate + D-Glyceraldehyde 3-phosphate. Sedoheptulose 7-phosphate + D-Glyceraldehyde 3-phosphate <=> D-Erythrose 4-phosphate + D-Fructose 6-phosphate (R08575, EC 2.2.1.2). Catalysed by transaldolase: NMS_1820.
Step 3: Sedoheptulose 7-phosphate + D-Glyceraldehyde 3-phosphate <=> D-Ribose 5-phosphate + D-Xylulose 5-phosphate (R01641, EC 2.2.1.1). Catalysed by transketolase: NMS_0111.
Step 4: D-Xylulose 5-phosphate <=> D-Ribulose 5-phosphate. D-Ribulose 5-phosphate <=> D-Xylulose 5-phosphate (R01529, EC 5.1.3.1). Catalysed by ribulose-phosphate 3-epimerase: NMS_1291.
Step 5: D-Ribulose 5-phosphate <=> D-Ribose 5-phosphate. D-Ribose 5-phosphate <=> D-Ribulose 5-phosphate (R01056, EC 5.3.1.6). Catalysed by ribose 5-phosphate isomerase B: NMS_0817.

Citrate cycle, first carbon oxidation, oxaloacetate => 2-oxoglutarate (module M00010, complete in this genome):
Step 1: Oxaloacetate + Acetyl-CoA => Citrate. Citrate + CoA <=> Acetyl-CoA + H2O + Oxaloacetate (R00351, EC 2.3.3.1). Catalysed by citrate synthase: NMS_0205.
Step 2: Citrate => Isocitrate. Citrate <=> cis-Aconitate + H2O (R01325, EC 4.2.1.3). Catalysed by aconitate hydratase A / 2-methylisocitrate dehydratase: NMS_0128. Then: Isocitrate <=> cis-Aconitate + H2O (R01900, EC 4.2.1.3). Catalysed by aconitate hydratase A / 2-methylisocitrate dehydratase: NMS_0128. Alternatively: Citrate <=> Isocitrate (R01324, EC 4.2.1.3). Catalysed by aconitate hydratase A / 2-methylisocitrate dehydratase: NMS_0128.
Step 3: Isocitrate => 2-Oxoglutarate. Isocitrate + NADP+ <=> Oxalosuccinate + NADPH + H+ (R01899, EC 1.1.1.42). Catalysed by isocitrate dehydrogenase: NMS_0049. Then: Oxalosuccinate <=> 2-Oxoglutarate + CO2 (R00268, EC 1.1.1.42). Catalysed by isocitrate dehydrogenase: NMS_0049. Alternatively: Isocitrate + NADP+ <=> 2-Oxoglutarate + CO2 + NADPH + H+ (R00267, EC 1.1.1.42). Catalysed by isocitrate dehydrogenase: NMS_0049.

Proline biosynthesis, glutamate => proline (module M00015, complete in this genome):
Step 1: L-Glutamate => L-Glutamyl 5-phosphate. ATP + L-Glutamate <=> ADP + L-Glutamyl 5-phosphate (R00239, EC 2.7.2.11). Catalysed by glutamate 5-kinase: NMS_2294.
Step 2: L-Glutamyl 5-phosphate => L-Glutamate 5-semialdehyde. L-Glutamate 5-semialdehyde + Orthophosphate + NADP+ <=> L-Glutamyl 5-phosphate + NADPH + H+ (R03313, EC 1.2.1.41). Catalysed by glutamate-5-semialdehyde dehydrogenase: NMS_2295.
Step 3: L-Glutamate 5-semialdehyde => (S)-1-Pyrroline-5-carboxylate. L-Glutamate 5-semialdehyde <=> (S)-1-Pyrroline-5-carboxylate + H2O (R03314). Non-enzymatic.
Step 4: (S)-1-Pyrroline-5-carboxylate => L-Proline. L-Proline + NADP+ <=> (S)-1-Pyrroline-5-carboxylate + NADPH + H+ (R01251, EC 1.5.1.2). Catalysed by pyrroline-5-carboxylate reductase: NMS_2293.

Lysine biosynthesis, succinyl-DAP pathway, aspartate => lysine (module M00016, partly present):
Step 1: L-Aspartate => 4-Phospho-L-aspartate. Reaction R00480 (NMS_0458), as in step 1 of module M00527.
Step 2: 4-Phospho-L-aspartate => L-Aspartate 4-semialdehyde. Reaction R02291 (NMS_0783), as in step 2 of module M00527.
Step 3: L-Aspartate 4-semialdehyde => (2S,4S)-4-Hydroxy-2,3,4,5-tetrahydrodipicolinate. Reaction R10147 (NMS_1870), as in step 3 of module M00527.
Step 4: (2S,4S)-4-Hydroxy-2,3,4,5-tetrahydrodipicolinate => 2,3,4,5-Tetrahydrodipicolinate. Reaction R04198 (NMS_2411), as in step 4 of module M00527. Alternatively: Reaction R04199 (NMS_2411), as in step 4 of module M00527.
Step 5: 2,3,4,5-Tetrahydrodipicolinate => N-Succinyl-2-L-amino-6-oxoheptanedioate. Succinyl-CoA + 2,3,4,5-Tetrahydrodipicolinate + H2O <=> CoA + N-Succinyl-2-L-amino-6-oxoheptanedioate (R04365, EC 2.3.1.117). Catalysed by 2,3,4,5-tetrahydropyridine-2,6-dicarboxylate N-succinyltransferase: NMS_1580.
Step 6: N-Succinyl-2-L-amino-6-oxoheptanedioate => N-Succinyl-LL-2,6-diaminoheptanedioate. N-Succinyl-LL-2,6-diaminoheptanedioate + 2-Oxoglutarate <=> N-Succinyl-2-L-amino-6-oxoheptanedioate + L-Glutamate (R04475, EC 2.6.1.17). Catalysed by acetylornithine/N-succinyldiaminopimelate aminotransferase: NMS_2710.
Step 7: N-Succinyl-LL-2,6-diaminoheptanedioate => LL-2,6-Diaminoheptanedioate. Reaction R02734.
Step 8: LL-2,6-Diaminoheptanedioate => meso-2,6-Diaminoheptanedioate. Reaction R02735 (NMS_2016), as in step 6 of module M00527.
Step 9: meso-2,6-Diaminoheptanedioate => L-Lysine. Reaction R00451 (NMS_2222), as in step 7 of module M00527.

Shikimate pathway, phosphoenolpyruvate + erythrose-4P => chorismate (module M00022, partly present):
Step 1: Phosphoenolpyruvate + D-Erythrose 4-phosphate => 2-Dehydro-3-deoxy-D-arabino-heptonate 7-phosphate. Reaction R01826.
Step 2: 2-Dehydro-3-deoxy-D-arabino-heptonate 7-phosphate => 3-Dehydroquinate. 2-Dehydro-3-deoxy-D-arabino-heptonate 7-phosphate <=> 3-Dehydroquinate + Orthophosphate (R03083, EC 4.2.3.4). Catalysed by 3-dehydroquinate synthase: NMS_2226.
Step 3: 3-Dehydroquinate => 3-Dehydroshikimate. 3-Dehydroquinate <=> 3-Dehydroshikimate + H2O (R03084, EC 4.2.1.10). Catalysed by 3-dehydroquinate dehydratase II: NMS_1605.
Step 4: 3-Dehydroshikimate => Shikimate. Reaction R02413.
Step 5: Shikimate => Shikimate 3-phosphate. ATP + Shikimate <=> ADP + Shikimate 3-phosphate (R02412, EC 2.7.1.71). Catalysed by shikimate kinase: NMS_0116.
Step 6: Shikimate 3-phosphate => 5-O-(1-Carboxyvinyl)-3-phosphoshikimate. Phosphoenolpyruvate + Shikimate 3-phosphate <=> Orthophosphate + 5-O-(1-Carboxyvinyl)-3-phosphoshikimate (R03460, EC 2.5.1.19). Catalysed by 3-phosphoshikimate 1-carboxyvinyltransferase: NMS_0366.
Step 7: 5-O-(1-Carboxyvinyl)-3-phosphoshikimate => Chorismate. 5-O-(1-Carboxyvinyl)-3-phosphoshikimate <=> Chorismate + Orthophosphate (R01714, EC 4.2.3.5). Catalysed by chorismate synthase: NMS_2280.

Phenylalanine biosynthesis, chorismate => phenylpyruvate => phenylalanine (module M00024, partly present):
Step 1: Chorismate <=> Prephenate (R01715, EC 5.4.99.5). Catalysed by chorismate mutase: NMS_0374.
Step 2: Prephenate => Phenylpyruvate. Prephenate <=> Phenylpyruvate + H2O + CO2 (R01373, EC 4.2.1.51). Catalysed by prephenate dehydratase: NMS_0377.
Step 3: Phenylpyruvate => L-Phenylalanine. L-Phenylalanine + 2-Oxoglutarate <=> Phenylpyruvate + L-Glutamate (R00694, EC 2.6.1.9). Catalysed by histidinol-phosphate aminotransferase: NMS_0292.

Tyrosine biosynthesis, chorismate => HPP => tyrosine (module M00025, partly present):
Step 1: Chorismate => Prephenate. Reaction R01715 (NMS_0374), as in step 1 of module M00024.
Step 2: Prephenate => 3-(4-Hydroxyphenyl)pyruvate. Prephenate + NAD+ <=> 3-(4-Hydroxyphenyl)pyruvate + CO2 + NADH + H+ (R01728, EC 1.3.1.12). Catalysed by prephenate dehydrogenase: NMS_0375.
Step 3: 3-(4-Hydroxyphenyl)pyruvate => L-Tyrosine. L-Tyrosine + 2-Oxoglutarate <=> 3-(4-Hydroxyphenyl)pyruvate + L-Glutamate (R00734, EC 2.6.1.9). Catalysed by histidinol-phosphate aminotransferase: NMS_0292.

Formaldehyde assimilation, ribulose monophosphate pathway (module M00345, partly present):
Step 1: D-Ribulose 5-phosphate + Formaldehyde <=> D-arabino-Hex-3-ulose 6-phosphate. Reaction R05338.
Step 2: D-arabino-Hex-3-ulose 6-phosphate <=> D-Fructose 6-phosphate. Reaction R05339.
Step 3: D-Fructose 6-phosphate <=> D-Fructose 1,6-bisphosphate. ATP + D-Fructose 6-phosphate <=> ADP + D-Fructose 1,6-bisphosphate (R00756, EC 2.7.1.11). Catalysed by 6-phosphofructokinase 1: NMS_2190.
Step 4: D-Fructose 1,6-bisphosphate <=> D-Glyceraldehyde 3-phosphate. D-Fructose 1,6-bisphosphate <=> Glycerone phosphate + D-Glyceraldehyde 3-phosphate (R01068, EC 4.1.2.13). Catalysed by fructose-bisphosphate aldolase, class II: NMS_1302.

Further reactions:
  L-Cystathionine => L-Homocysteine. L-Cystathionine + H2O <=> L-Homocysteine + Ammonia + Pyruvate (R01286, EC 4.4.1.13). Catalysed by cysteine-S-conjugate beta-lyase: NMS_0571.
  N-Acetyl-L-glutamate 5-semialdehyde => N-Acetylornithine. N-Acetylornithine + 2-Oxoglutarate <=> N-Acetyl-L-glutamate 5-semialdehyde + L-Glutamate (R02283, EC 2.6.1.11). Catalysed by acetylornithine/N-succinyldiaminopimelate aminotransferase: NMS_2710.
  L-Methionine => S-Adenosyl-L-methionine. Orthophosphate + Diphosphate + S-Adenosyl-L-methionine <=> ATP + L-Methionine + H2O (R00177, EC 2.5.1.6). Catalysed by S-adenosylmethionine synthetase: NMS_0398.
  L-Cystathionine => L-Cysteine. L-Cystathionine + H2O <=> L-Cysteine + Ammonia + 2-Oxobutanoate (R01001, EC 4.4.1.1). Catalysed by cystathionine gamma-lyase: NMS_0051.
  3-Phosphonooxypyruvate <=> O-Phospho-L-serine. O-Phospho-L-serine + 2-Oxoglutarate <=> 3-Phosphonooxypyruvate + L-Glutamate (R04173, EC 2.6.1.52). Catalysed by phosphoserine aminotransferase: NMS_2490.
  L-Arogenate => L-Phenylalanine. L-Arogenate <=> L-Phenylalanine + H2O + CO2 (R00691, EC 4.2.1.51). Catalysed by prephenate dehydratase: NMS_0377.
  D-Ribose 5-phosphate => 5-Phospho-alpha-D-ribose 1-diphosphate. ATP + D-Ribose 5-phosphate <=> AMP + 5-Phospho-alpha-D-ribose 1-diphosphate (R01049, EC 2.7.6.1). Catalysed by ribose-phosphate pyrophosphokinase: NMS_0441.
  L-Aspartate => L-Asparagine. ATP + L-Aspartate + L-Glutamine + H2O <=> AMP + Diphosphate + L-Asparagine + L-Glutamate (R00578, EC 6.3.5.4). Catalysed by asparagine synthase (glutamine-hydrolysing): NMS_1391.
  L-Glutamate => L-Glutamine. ATP + L-Glutamate + Ammonia <=> ADP + Orthophosphate + L-Glutamine (R00253, EC 6.3.1.2). Catalysed by glutamine synthetase: NMS_1814.
  L-Threonine <=> Glycine. L-Threonine <=> Glycine + Acetaldehyde (R00751, EC 4.1.2.48). Catalysed by threonine aldolase: NMS_2524.
  Glycine <=> L-Serine. 5,10-Methylenetetrahydrofolate + Glycine + H2O <=> Tetrahydrofolate + L-Serine (R00945, EC 2.1.2.1). Catalysed by glycine hydroxymethyltransferase: NMS_2790.
  L-Serine => Pyruvate. L-Serine <=> Pyruvate + Ammonia (R00220, EC 4.3.1.17). Catalysed by L-serine dehydratase: NMS_2397.
  (S)-1-Pyrroline-5-carboxylate => L-Proline. L-Proline + NAD+ <=> (S)-1-Pyrroline-5-carboxylate + NADH + H+ (R01248, EC 1.5.1.2). Catalysed by pyrroline-5-carboxylate reductase: NMS_2293.
  L-Phenylalanine => L-Tyrosine. Tetrahydrobiopterin + L-Phenylalanine + Oxygen <=> Dihydrobiopterin + L-Tyrosine + H2O (R01795, EC 1.14.16.1). Catalysed by phenylalanine-4-hydroxylase: NMS_0301.
  O-Acetyl-L-serine => S-Sulfo-L-cysteine. O-Acetyl-L-serine + Thiosulfate <=> S-Sulfo-L-cysteine + Acetate (R03132, EC 2.5.1.144). Catalysed by S-sulfo-L-cysteine synthase (O-acetyl-L-serine-dependent): NMS_0092.
  L-Histidinol => L-Histidine. L-Histidinol + 2 NAD+ + H2O <=> L-Histidine + 2 NADH + 2 H+ (R01158, EC 1.1.1.23). Catalysed by histidinol dehydrogenase: NMS_0291.

Modules complete in this genome:
  Lysine biosynthesis, DAP aminotransferase pathway, aspartate => lysine (M00527)
  Tryptophan biosynthesis, chorismate => tryptophan (M00023)
  Histidine biosynthesis, PRPP => histidine (M00026)
  Citrate cycle, first carbon oxidation, oxaloacetate => 2-oxoglutarate (M00010)
  Glycolysis, core module involving three-carbon compounds (M00002)
  PRPP biosynthesis, ribose-5P => PRPP (M00005)
  Pentose phosphate pathway, non-oxidative phase, fructose-6P => ribose-5P (M00007)
  Proline biosynthesis, glutamate => proline (M00015)
